One subsystem of SRR9206118.asm1 (Gibbons-Lab/2021_microbiome_course_data), a genome-scale metabolic model of an organism or community that the file does not name: 31 reactions and 21 genes.
The model file names no subsystems; reactions are grouped by the subsystem or pathway that their identifiers have in BiGG, VMH, KEGG or MetaCyc, so a group may be only a fragment of its pathway.

reaction | equation | compartment | EC | gene rule | PMID
2-Acetolactate methylmutase | (S)-2-Acetolactate → 2-Oxo-3-hydroxyisovalerate | cytosol | - | k141_95_32 | -
(R)-2,3-Dihydroxy-3-methylbutanoate:NADP+ oxidoreductase | (R)-2,3-Dihydroxy-3-methylbutanoate + NADP+ ⇌ 2-Oxo-3-hydroxyisovalerate + H+ + NADPH | cytosol | - | k141_95_32 | -
2 methylbutanal dehydrogenase acid forming | 2 methylbutyraldehyde + H2O + NAD+ ⇌ 2 methyl butanoic acid + 2 H+ + NADH | cytosol | - | - | -
Acetolactate synthase | (S)-2-Acetolactate + Thiamine diphosphate ⇌ Hydroxy ethyl Thiamin diphosphate + Pyruvate | cytosol | 2.2.1.6 | k141_95_29 | -
O3-Acetyl-L-serine acetate-lyase (adding hydrogen sulfide) | O-Acetyl-L-serine + Reduced thioredoxin + Thiosulfate → Acetate + L-Cysteine + Sulfite + Oxidized thioredoxin + H+ | cytosol | - | k141_137_7 | -
Aspartate transaminase | 2-Oxoglutarate + L-Cysteine → L-Glutamate + Mercaptopyruvate | cytosol | - | k141_125_7 | -
L-alanine dehydrogenase | L-Alanine + H2O + NAD+ → H+ + NADH + Ammonium + Pyruvate | cytosol | 1.4.1.1 | k141_18_27 | -
Aspartate-semialdehyde dehydrogenase | 4-Phospho-L-aspartate + NADPH + H+ ⇌ L-Aspartate 4-semialdehyde + NADP+ + Phosphate | cytosol | - | k141_156_54 | -
Carboxyspermidine dehydrogenase | L-Aspartate 4-semialdehyde + H+ + NADPH + Putrescine → Carboxyspermidine + H2O + NADP+ | cytosol | 1.5.1.43 | k141_47_59 | -
Carboxynorspermidine decarboxylase | Carboxyspermidine + H+ → CO2 + Spermidine | cytosol | 4.1.1.96 | k141_98_35 | -
Carbamoyl-phosphate synthase (glutamine-hydrolysing) | 2 ATP + L-Glutamine + H2O + Bicarbonate → 2 ADP + Carbamoyl phosphate + L-Glutamate + 2 H+ + Phosphate | cytosol | - | k141_138_21 and k141_138_22 | -
3-deoxy-D-arabino-heptulosonate 7-phosphate synthetase | D-Erythrose 4-phosphate + H2O + Phosphoenolpyruvate → 2-Dehydro-3-deoxy-D-arabino-heptonate 7-phosphate + Phosphate | cytosol | - | k141_126_6 | -
Homocitrate synthase | Acetyl-CoA + 2-Oxoglutarate + H2O + 2 H+ → CoA + 2 Hydroxybutane 1 2 4 tricarboxylate C7H7O7 | cytosol | - | k141_104_54 or k141_104_57 | -
3-isopropylmalate dehydrogenase | 3-Carboxy-2-hydroxy-4-methylpentanoate + NAD+ → (2S)-2-isopropyl-3-oxosuccinate + H+ + NADH | cytosol | - | k141_104_53 | -
(2S)-2-isopropyl-3-oxosuccinate decarboxylation (spontaneous) | (2S)-2-isopropyl-3-oxosuccinate + H+ → 4-Methyl-2-oxopentanoate + CO2 | cytosol | - | - | -
L-Aspartate 2-oxoglutarate aminotransferase | L-Arogenate + Oxaloacetate ⇌ L-Aspartate + Prephenate + H+ | cytosol | - | k141_138_11 | -
Argininosuccinate synthase, reversible | L-Aspartate + ATP + L-Citrulline → AMP + N(omega)-(L-Arginino)succinate + Diphosphate + H+ | cytosol | - | k141_35_77 | -
LL-diaminopimelate aminotransferase | LL-2,6-Diaminoheptanedioate + 2-Oxoglutarate → L-Glutamate + H2O + H+ + 2,3,4,5-Tetrahydrodipicolinate | cytosol | 2.6.1.83 | k141_138_11 | -
L-Histidinol NAD oxidoreductase | L-Histidinol + NAD+ → H+ + L-Histidinal + NADH | cytosol | - | k141_39_63 | -
L-Histidinal NAD oxidoreductase | H2O + L-Histidinal + NAD+ → 2 H+ + L-Histidine + NADH | cytosol | - | k141_39_63 | -
Phosphoribosyl-ATP pyrophosphatase | H2O + 1-(5-Phosphoribosyl)-ATP → Diphosphate + 1-(5-Phosphoribosyl)-AMP + H+ | cytosol | - | k141_107_115 | -
2 oxobutanoyl coa phosphotransacetylation | 2-Methylbutanoyl-CoA + Phosphate → 2 methylbutanoyl p + CoA | cytosol | - | k141_61_19 | -
2 methylbutanoyl p acyl kinase | 2 methylbutanoyl p + ADP → 2 methyl butanoic acid + ATP | cytosol | - | k141_61_20 | -
Isovaleryl coa phosphotransacetylation | Isovaleryl-CoA + Phosphate → CoA + Isovaleryl phosphate | cytosol | - | k141_61_19 | -
Isovaleryl p acyl kinase | ADP + Isovaleryl phosphate → 3 methylbutanoic acid + ATP | cytosol | - | k141_61_20 | -
Isobutyryl phosphotransacetylase | Isobutyryl-CoA + Phosphate → CoA + Isobutyryl phosphate | cytosol | - | k141_61_19 | -
Isobutyryl p acyl kinase | ADP + Isobutyryl phosphate → 2 methylpropanoic acid + ATP | cytosol | - | k141_61_20 | -
2 methylpropanoic acid transport H symport | 2 methylpropanoic acid [cytosol] + H+ [cytosol] ⇌ 2 methylpropanoic acid [extracellular space] + H+ [extracellular space] | several | - | - | -
Phospho-threonine phosphatase | H2O + L-Threonine O-3-phosphate ⇌ Phosphate + L-Threonine | cytosol | - | - | -
Shikimate kinase | ATP + Shikimate → ADP + Shikimate 5-phosphate + H+ | cytosol | - | k141_151_6 | -
Phosphoserine:homoserine phosphotransferase | L-Homoserine + O-Phospho-L-serine → O-Phospho-L-homoserine + L-Serine | cytosol | - | - | -

Genes: k141_95_32, k141_61_20, k141_95_29, k141_137_7, k141_18_27, k141_35_77, k141_156_54, k141_125_7, k141_138_21, k141_138_22, k141_98_35, k141_47_59, k141_126_6, k141_104_54, k141_104_57, k141_104_53, k141_138_11, k141_39_63, k141_107_115, k141_61_19, k141_151_6

Subsystem: Amino Acid Metabolism